Pantothenate and CoA biosynthesis in Mycobacterium sp. MOTT36Y
Subsystem of Path2Models BMID000000142754, a genome-scale metabolic model of Mycobacterium sp. MOTT36Y. It holds 19 reactions and 23 genes.
The model assigns no subsystems; reactions are grouped by the KEGG pathway of their KEGG reaction, so a group may be only a fragment of its pathway. Arrows are two-way because the pipeline did not curate directions.

1. pyruvate:pyruvate acetaldehydetransferase (decarboxylating), EC 2.2.1.6, 4.1.3.18
   H(+) + 2 pyruvate ⇌ CO(2) + 2-acetyllactate  (intracellular)
   Genes: W7S_02730 or W7S_13235 or W7S_18135 or W7S_18360 or W7S_18365 or W7S_21555 or W7S_24285

2. 2,3-Dihydroxy-3-methylbutanoate:NADP+ oxidoreductase (isomerizing), EC 1.1.1.86
   H(+) + 2-acetyllactate + NADPH ⇌ NADP(+) + 2,3-dihydroxy-3-methylbutanoate  (intracellular)
   Genes: W7S_18355

3. 2,3-Dihydroxy-3-methylbutanoate hydro-lyase, EC 4.2.1.9
   2,3-dihydroxy-3-methylbutanoate ⇌ H2O + 3-methyl-2-oxobutanoate  (intracellular)
   Genes: W7S_24565

4. L-Valine:2-oxoglutarate aminotransferase, EC 2.6.1.42, 2.6.1.6
   3-methyl-2-oxobutanoate + L-glutamate ⇌ L-valine zwitterion + 2-oxoglutarate  (intracellular)
   Genes: W7S_10600 or W7S_23695

5. 5,10-Methylenetetrahydrofolate:3-methyl-2-oxobutanoate hydroxymethyltransferase, EC 2.1.2.11
   (6R)-5,10-methylenetetrahydrofolate + H2O + 3-methyl-2-oxobutanoate ⇌ (6S)-5,6,7,8-tetrahydrofolate + 2-dehydropantoate  (intracellular)
   Genes: W7S_10390

6. (R)-Pantoate:NADP+ 2-oxidoreductase, EC 1.1.1.169
   H(+) + NADPH + 2-dehydropantoate ⇌ NADP(+) + (R)-pantoate  (intracellular)
   Genes: W7S_16430 or W7S_22710

7. (R)-Pantoate:beta-alanine ligase (AMP-forming), EC 6.3.2.1
   H(+) + diphosphate(3-) + AMP + (R)-pantothenate ⇌ beta-alanine zwitterion + ATP + (R)-pantoate  (intracellular)
   Genes: W7S_02265

8. L-aspartate 1-carboxy-lyase (beta-alanine-forming), EC 4.1.1.11, 4.1.1.15
   H(+) + L-aspartate(1-) ⇌ CO(2) + beta-alanine zwitterion  (intracellular)
   Genes: W7S_21285 or W7S_02270

9. Pantothenate amidohydrolase, EC 3.5.1.22
   H2O + (R)-pantothenate ⇌ beta-alanine zwitterion + (R)-pantoate  (intracellular)
   Genes: W7S_02265

10. N-[(R)-4'-Phosphopantothenoyl]-L-cysteine carboxy-lyase, EC 4.1.1.36
   H(+) + N-[(R)-4-phosphonatopantothenoyl]-L-cysteinate ⇌ CO(2) + D-pantetheine 4'-phosphate  (intracellular)
   Genes: W7S_16175

11. ATP:pantothenate 4'-phosphotransferase, EC 2.7.1.33, 2.7.1.34
   H(+) + D-pantetheine 4'-phosphate + ADP ⇌ pantetheine + ATP  (intracellular)
   Genes: W7S_02275 or W7S_05475

12. ATP:pantetheine-4'-phosphate adenylyltransferase, EC 2.7.7.3
   H(+) + ATP + D-pantetheine 4'-phosphate ⇌ diphosphate(3-) + 3'-dephospho-CoA(2-)  (intracellular)
   Genes: W7S_18150

13. ATP:dephospho-CoA 3'-phosphotransferase, EC 2.7.1.24
   H(+) + CoA + ADP ⇌ ATP + 3'-dephospho-CoA(2-)  (intracellular)
   Genes: W7S_14850

14. Dephospho-CoA nucleotidohydrolase, EC 3.6.1.9
   H2O + 3'-dephospho-CoA(2-) ⇌ 2 H(+) + AMP + D-pantetheine 4'-phosphate  (intracellular)
   Genes: W7S_18150

15. (R)-4'-Phosphopantothenate:L-cysteine ligase, EC 6.3.2.5
   H(+) + diphosphate(3-) + AMP + N-[(R)-4-phosphonatopantothenoyl]-L-cysteinate ⇌ ATP + (R)-4'-phosphopantothenate + L-cysteine zwitterion  (intracellular)
   Genes: W7S_16175

16. (R)-4'-Phosphopantothenate:L-cysteine ligase, EC 6.3.2.5
   (R)-4'-phosphopantothenate + L-cysteine zwitterion + CTP(3-) ⇌ H(+) + diphosphate(3-) + CMP + N-[(R)-4-phosphonatopantothenoyl]-L-cysteinate  (intracellular)
   Genes: W7S_16175

17. ATP:pantothenate 4'-phosphotransferase, EC 2.7.1.33
   H(+) + N-[(R)-4-phosphonatopantothenoyl]-L-cysteinate + ADP ⇌ ATP + N-[(R)-pantothenoyl]-L-cysteinate  (intracellular)
   Genes: W7S_02275 or W7S_05475

18. ATP:pantothenate 4'-phosphotransferase, EC 2.7.1.33
   H(+) + (R)-4'-phosphopantothenate + ADP ⇌ ATP + (R)-pantothenate  (intracellular)
   Genes: W7S_02275 or W7S_05475

19. CoA:apo-[acyl-carrier-protein] pantetheinephosphotransferase, EC 2.7.8.-, 2.7.8.7
   CoA + apo-[acyl-carrier protein] ⇌ adenosine 3',5'-bisphosphate + holo-[acyl-carrier protein]  (intracellular)
   Genes: W7S_07260